A KEGG organism pathway
Organism: Enterobacter cloacae GGT036 (Prokaryotes > Bacteria > Enterobacteria > Enterobacter)
Genes are placed on KEGG's reference pathway by orthology. The organism may not use every step.

[Reaction sequence 1]
1. D-Glyceraldehyde 3-phosphate + Pyruvate <=> 1-Deoxy-D-xylulose 5-phosphate. Pyruvate + D-Glyceraldehyde 3-phosphate <=> 1-Deoxy-D-xylulose 5-phosphate + CO2 (R05636, EC 2.2.1.7). Catalysed by 1-deoxy-D-xylulose-5-phosphate synthase: EC036_09820.
2. 1-Deoxy-D-xylulose 5-phosphate => 2-C-Methyl-D-erythritol 4-phosphate. 2-C-Methyl-D-erythritol 4-phosphate + NADP+ <=> 1-Deoxy-D-xylulose 5-phosphate + NADPH + H+ (R05688, EC 1.1.1.267). Catalysed by 1-deoxy-D-xylulose-5-phosphate reductoisomerase: EC036_08020.
3. 2-C-Methyl-D-erythritol 4-phosphate => 4-(Cytidine 5'-diphospho)-2-C-methyl-D-erythritol. 2-C-Methyl-D-erythritol 4-phosphate + CTP <=> 4-(Cytidine 5'-diphospho)-2-C-methyl-D-erythritol + Diphosphate (R05633, EC 2.7.7.60). Catalysed by 2-C-methyl-D-erythritol 4-phosphate cytidylyltransferase: EC036_35170.
4. 4-(Cytidine 5'-diphospho)-2-C-methyl-D-erythritol => 2-Phospho-4-(cytidine 5'-diphospho)-2-C-methyl-D-erythritol. 4-(Cytidine 5'-diphospho)-2-C-methyl-D-erythritol + ATP <=> 2-Phospho-4-(cytidine 5'-diphospho)-2-C-methyl-D-erythritol + ADP (R05634, EC 2.7.1.148). Catalysed by 4-diphosphocytidyl-2-C-methyl-D-erythritol kinase: EC036_25800.
5. 2-Phospho-4-(cytidine 5'-diphospho)-2-C-methyl-D-erythritol => 2-C-Methyl-D-erythritol 2,4-cyclodiphosphate. 2-Phospho-4-(cytidine 5'-diphospho)-2-C-methyl-D-erythritol <=> 2-C-Methyl-D-erythritol 2,4-cyclodiphosphate + CMP (R05637, EC 4.6.1.12). Catalysed by 2-C-methyl-D-erythritol 2,4-cyclodiphosphate synthase: EC036_35160.
6. 2-C-Methyl-D-erythritol 2,4-cyclodiphosphate => 1-Hydroxy-2-methyl-2-butenyl 4-diphosphate. 2-C-Methyl-D-erythritol 2,4-cyclodiphosphate + 2 Reduced ferredoxin <=> 1-Hydroxy-2-methyl-2-butenyl 4-diphosphate + H2O + 2 Oxidized ferredoxin (R08689, EC 1.17.7.1). Catalysed by (E)-4-hydroxy-3-methylbut-2-enyl-diphosphate synthase: EC036_32830. Alternatively: 1-Hydroxy-2-methyl-2-butenyl 4-diphosphate + H2O + Oxidized flavodoxin <=> 2-C-Methyl-D-erythritol 2,4-cyclodiphosphate + Reduced flavodoxin (R10859, EC 1.17.7.3). Catalysed by (E)-4-hydroxy-3-methylbut-2-enyl-diphosphate synthase: EC036_32830.
7. 1-Hydroxy-2-methyl-2-butenyl 4-diphosphate => Isopentenyl diphosphate. 1-Hydroxy-2-methyl-2-butenyl 4-diphosphate + 2 Reduced ferredoxin + 2 H+ <=> Isopentenyl diphosphate + 2 Oxidized ferredoxin + H2O (R05884, EC 1.17.7.4). Catalysed by 4-hydroxy-3-methylbut-2-en-1-yl diphosphate reductase: EC036_06670.
8. Isopentenyl diphosphate <=> Dimethylallyl diphosphate (R01123, EC 5.3.3.2). Catalysed by isopentenyl-diphosphate Delta-isomerase: EC036_36130.

[Reaction sequence 2 (genes listed for only part of it)]
1. Dimethylallyl diphosphate + Isopentenyl diphosphate => Geranyl diphosphate. Dimethylallyl diphosphate + Isopentenyl diphosphate <=> Diphosphate + Geranyl diphosphate (R01658, EC 2.5.1.1). Catalysed by farnesyl diphosphate synthase: EC036_09840.
2. Geranyl diphosphate + Isopentenyl diphosphate => trans,trans-Farnesyl diphosphate. Geranyl diphosphate + Isopentenyl diphosphate <=> Diphosphate + trans,trans-Farnesyl diphosphate (R02003, EC 2.5.1.10). Catalysed by farnesyl diphosphate synthase: EC036_09840.
3. trans,trans-Farnesyl diphosphate + Isopentenyl diphosphate => Geranylgeranyl diphosphate. Reaction R02061. No gene is listed for this step.

[Further reactions]
  Acetyl-CoA <=> Acetoacetyl-CoA. 2 Acetyl-CoA <=> CoA + Acetoacetyl-CoA (R00238, EC 2.3.1.9). Catalysed by acetyl-CoA C-acetyltransferase: EC036_17830, EC036_35990.
  trans-Anhydromevalonate 5-phosphate => Isopentenyl phosphate. trans-Anhydromevalonate 5-phosphate <=> Isopentenyl phosphate + CO2 (R12895, EC 4.1.1.126). Catalysed by flavin prenyltransferase: EC036_31470.
  1-Hydroxy-2-methyl-2-butenyl 4-diphosphate => Dimethylallyl diphosphate. Dimethylallyl diphosphate + 2 Oxidized ferredoxin + H2O <=> 1-Hydroxy-2-methyl-2-butenyl 4-diphosphate + 2 Reduced ferredoxin + 2 H+ (R08210, EC 1.17.7.4). Catalysed by 4-hydroxy-3-methylbut-2-en-1-yl diphosphate reductase: EC036_06670.
  trans,trans-Farnesyl diphosphate => di-trans,poly-cis-Undecaprenyl diphosphate. trans,trans-Farnesyl diphosphate + 8 Isopentenyl diphosphate <=> di-trans,poly-cis-Undecaprenyl diphosphate + 8 Diphosphate (R06447, EC 2.5.1.31). Catalysed by undecaprenyl diphosphate synthase: EC036_08030.
  trans,trans-Farnesyl diphosphate => all-trans-Octaprenyl diphosphate. trans,trans-Farnesyl diphosphate + 5 Isopentenyl diphosphate <=> all-trans-Octaprenyl diphosphate + 5 Diphosphate (R09248, EC 2.5.1.90). Catalysed by octaprenyl-diphosphate synthase: EC036_39470.

[Other genes on the map]
  EC036_35050: phenolic acid decarboxylase subunit

Name of this pathway: Terpenoid backbone biosynthesis - Enterobacter cloacae GGT036
KEGG pathway eclg00900
Class: Metabolism > Metabolism of terpenoids and polyketides

[Modules complete in this genome]
  C10-C20 isoprenoid biosynthesis, bacteria (M00364)
  C5 isoprenoid biosynthesis, non-mevalonate pathway (M00096)
